One subsystem of GCA_001314995.1 (dienerlab/2026_strain_course), a genome-scale metabolic model of an organism or community that the file does not name: 5 reactions and 1 gene.

reaction | equation | compartment | EC | gene rule | PMID
acetaldehyde:NAD+ oxidoreductase (CoA-acetylating) | NAD + CoA + Acetaldehyde ⇌ H+ + NADH + Acetyl-CoA | cytosol | 1.2.1.10 | - | -
D-Ribose 1,5-phosphomutase | Ribose 1-phosphate ⇌ ribose-5-phosphate | cytosol | 5.4.2.2 | CP012938_1_1607 | -
butanal:NAD+ oxidoreductase (CoA-acylating) | NAD + CoA + Butanal ⇌ H+ + NADH + Butyryl-CoA | cytosol | 1.2.1.10 | - | -
2-Deoxy-D-ribose 1-phosphate 1,5-phosphomutase | deoxyribose-1-phosphate ⇌ deoxyribose-5-phosphate | cytosol | 5.4.2.7 | - | -
D-Ribose 1,5-phosphomutase | Ribose 1-phosphate ⇌ alpha-D-Ribose 5-phosphate | cytosol | 5.4.2.2 | CP012938_1_1607 | -

Subsystem: 2'-deoxy-alpha-D-ribose 1-phosphate degradation